scoGEM_before_transporter_addition (Sco-GEM): Benzoate degradation
Organism: Streptomyces coelicolor A3(2)
6 reactions and 11 genes.
The model file names no subsystems; reactions are grouped by the subsystem or pathway that their identifiers have in BiGG, VMH, KEGG or MetaCyc, so a group may be only a fragment of its pathway.

- CoA + 3-Oxoadipyl-CoA <=> Acetyl-CoA + Succinyl-CoA in the cytoplasm. 3-oxoadipyl-CoA thiolase (EC 2.3.1.16), encoded by SCO1324 or SCO6027 or SCO6701 or SCO6967. KEGG R00829.
- 2-hydroxy-4-oxobutane-1,2,4-tricarboxylate <=> Oxaloacetate + Pyruvate in the cytoplasm. 4-carboxy-4-hydroxy-2-oxoadipate aldolase;4-oxalocitramalate aldolase (EC 4.1.3.17), encoded by SCO5940. KEGG R00350.
- cyclohexane-1-carbonyl-CoA + ETF-Oxidized + H+ <=> ETF-Reduced + cyclohex-1-ene-1-carbonyl-CoA in the cytoplasm. cyclohexane-1-carbonyl-CoA dehydrogenase;cyclohexanecarboxyl-CoA dehydrogenase (EC 1.3.8.11), encoded by SCO6938. KEGG R05619.
- cyclohex-1-ene-1-carbonyl-CoA + ETF-Oxidized + H+ <=> ETF-Reduced + cyclohex-1,5-diene-1-carbonyl-CoA in the cytoplasm. cyclohex-1-ene-1-carbonyl-CoA dehydrogenase (EC 1.3.8.10), encoded by SCO3051. KEGG R09252.
- cis,cis-Butadiene-1,2,4-tricarboxylate + H+ <=> 4-Carboxymuconolactone in the cytoplasm. 3-carboxy-cis,cis-muconate cycloisomerase (EC 5.5.1.2), encoded by SCO6698. KEGG R03307.
- 4-Carboxymuconolactone + H+ => 5-Oxo-4,5-dihydrofuran-2-acetate + CO2 in the cytoplasm. 4-carboxymuconolactone decarboxylase (EC 4.1.1.44), encoded by SCO6339 or SCO6697 or SCO3871. KEGG R03470.

Genes: SCO1324, SCO6027, SCO6701, SCO6967, SCO5940, SCO6339, SCO6697, SCO3871, SCO6938, SCO3051, SCO6698